One subsystem of output_orthofinder_from_HS (PaulineGHG/aucomana), a genome-scale metabolic model of an organism or community that the file does not name: 4 reactions and 5 genes.

1. appr-1-p processing enzyme domain protein
   ATP + dTMP => ADP + dTDP  (cytosol)
   Genes: (LF82_2273) or (LF82_3536) or (LF82_0685)

2. nucleoside diphosphate kinase
   dTDP + ATP => dTTP + ADP  (cytosol)
   Genes: LF82_1474

3. cytidylate kinase
   ATP + dCMP => ADP + dCDP  (cytosol)
   Genes: LF82_0323

4. nucleoside diphosphate kinase
   dCDP + ATP => dCTP + ADP  (cytosol)
   Genes: LF82_1474

Genes: LF82_1474, LF82_2273, LF82_3536, LF82_0685, LF82_0323

Subsystem: pyrimidine deoxyribonucleotide phosphorylation